One subsystem of Generated by homology with MetaCyc database (JunGeng/Microbiota-D3), a genome-scale metabolic model of Lachnospiraceae bacterium 1 4 56FAA: 4 reactions and 5 genes.

reaction | equation | compartment | EC | gene rule | PMID
1-deoxy-D-xylulose-5-phosphate synthase;1-deoxy-D-xylulose 5-phosphate synthase;1-deoxyxylulose-5-phosphate synthase | D-glyceraldehyde 3-phosphate + H+ + pyruvate => CO2 + 1-deoxy-D-xylulose 5-phosphate | system | 2.2.1.7 | WP_009267146.1 or WP_009268753.1 | -
thiazole synthase;1-deoxy-D-xylulose 5-phosphate:thiol sulfurtransferase | 2-iminoacetate + 1-deoxy-D-xylulose 5-phosphate + C-terminal Gly-NH-CH(2)-C(O)SH residue => 2-[(2R,5Z)-2-carboxy-4-methylthiazol-5(2H)-ylidene]ethyl phosphate + C-terminal Gly-Gly residue + 2 H2O | system | 2.8.1.10 | WP_009267459.1 | 14567704
cysteine desulfurase;L-cysteine:[protein cysteine] sulfurtransferase | L-cysteine + -Cys- => L-alanine + C15812 | system | - | WP_009267901.1 or WP_009268312.1 | -
cysteine desulfurtrase | Adenylated-ThiS-Proteins + A(H2) + C15812 => AMP + an oxidized electron carrier + -Cys- + 2 H+ + C-terminal Gly-NH-CH(2)-C(O)SH residue | system | - | WP_009267901.1 | -

Genes: WP_009267901.1, WP_009268312.1, WP_009267146.1, WP_009268753.1, WP_009267459.1

Subsystem: thiazole biosynthesis II (aerobic bacteria)